Staphylococcus aureus subsp. aureus COL SEED model (ModelSEED/ProjectNotebooks): Pyruvate Alanine Serine Interconversions
Organism: Staphylococcus aureus subsp. aureus COL
3 reactions and 5 genes.

reaction | equation | compartment | EC | gene rule | PMID
L-Alanine:NAD+ oxidoreductase (deaminating) | H2O + NAD + L-Alanine <-> NADH + NH3 + Pyruvate + H+ | cytosol | 1.4.1.1 | (peg.1709) or (peg.425) | -
D-Alanine:2-oxoglutarate aminotransferase | 2-Oxoglutarate + D-Alanine <-> Pyruvate + D-Glutamate | cytosol | 2.6.1.21 | peg.466 | -
L-serine ammonia-lyase | L-Serine -> NH3 + Pyruvate | cytosol | 4.3.1.17 | peg.2591 and peg.2592 | -